SRR9220657.asm1 (Gibbons-Lab/2021_microbiome_course_data): Lipid Metabolism
Organism: an organism or community that the file does not name
8 reactions and 7 genes.
The model file names no subsystems; reactions are grouped by the subsystem or pathway that their identifiers have in BiGG, VMH, KEGG or MetaCyc, so a group may be only a fragment of its pathway.

1. Alkaline phosphatase (ALKP_1)
   Dihydroxyacetone phosphate + H2O → Dihydroxyacetone + Phosphate  (cytosol)
   Genes: k141_56_111

2. Glycerate kinase (GLYCK_1)
   ATP + (R)-Glycerate → 3-Phospho-D-glycerate + ADP + H+  (cytosol)
   Genes: k141_100_109 or k141_113_3

3. Glycerophosphodiester phosphodiesterase (Glycerophosphocholine) (GPDDA1_1)
   Sn-Glycero-3-phosphocholine + H2O → Choline + Glycerol 3-phosphate + H+  (extracellular space)
   Genes: k141_106_10 or k141_43_105

4. Glycerophosphodiester phosphodiesterase (Glycerophosphoethanolamine) (GPDDA2_1)
   Glycerophosphoglycerol + H2O → Glycerol 3-phosphate + Glycerol + H+  (extracellular space)
   Genes: k141_106_10 or k141_43_105

5. Glycerophosphodiester phosphodiesterase (Glycerophosphoserine) (GPDDA3_1)
   Glycerophosphoserine + H2O → Glycerol 3-phosphate + H+ + L-Serine  (extracellular space)
   Genes: k141_106_10 or k141_43_105

6. Glycerophosphodiester phosphodiesterase (Glycerophosphoglycerol) (GPDDA4_1)
   Glycerophosphoglycerol [extracellular space] + H2O [cytosol] → Glycerol 3-phosphate [cytosol] + Glycerol [cytosol] + H+ [cytosol]
   Genes: k141_106_10 or k141_43_105

7. Glycerol kinase (reversible) (GLYK1)
   ATP + Glycerol → ADP + Glycerol 3-phosphate + H+  (cytosol)
   Genes: k141_116_93

8. NAD diphosphatase, peroxisomal (NADDPp_1)
   H2O + Nicotinamide adenine dinucleotide ⇌ AMP + NMN + 2 H+  (cytosol)
   Genes: k141_10_88